One subsystem of Path2Models BMID000000140566, a genome-scale metabolic model of Bos taurus: 3 reactions.
The model assigns no subsystems; reactions are grouped by the KEGG pathway of their KEGG reaction, so a group may be only a fragment of its pathway. Arrows are two-way because the pipeline did not curate directions.

reaction | equation | compartment | EC | gene rule | PMID
R09307 | (S)-4-(3'-acetyl-5'-hydroxy-4'-oxo-1',4'-dihydronapthalen-2'-yl)-3-hydroxybutanoate <-> 2-((1R,3S),-1',9'-dihydroxy-1'-methyl-10'-oxo-3',4',5',10'-tetrahydro-1H-benzo[g]isochromen-3'-yl)acetate | intracellular | - | - | -
R09308 | H2O + (S)-DNPA <-> 2-((1R,3S),-1',9'-dihydroxy-1'-methyl-10'-oxo-3',4',5',10'-tetrahydro-1H-benzo[g]isochromen-3'-yl)acetate | intracellular | 4.2.1.- | - | -
R06696 | H2O + Dihydrokalafungin <-> dioxygen + 5-Deoxodihydrokalafungin | intracellular | - | - | -

Subsystem: Biosynthesis of type II polyketide products